One subsystem of AGORA2 Enterococcus faecalis SS 6, a genome-scale metabolic model of Enterococcus faecalis SS 6, version 2.01: 21 reactions and 17 genes.

1. Deoxyribokinase, EC 2.7.1.15
   ATP + 2-deoxy-D-ribose → 2-deoxy-D-ribose 5-phosphate(2-) + ADP + H+  (cytosol)
   Genes: UCG_RS16335

2. 2-Deoxy-D-ribose-5-phosphate acetaldehyde-lyase, EC 4.1.2.4
   2-deoxy-D-ribose 5-phosphate(2-) ⇌ Acetaldehyde + Glyceraldehyde 3-phosphate  (cytosol)
   Genes: UCG_RS04290

3. Transketolase, EC 2.2.1.1
   alpha-D-Ribose 5-phosphate + D-xylulose 5-phosphate(2-) ⇌ Glyceraldehyde 3-phosphate + Sedoheptulose 7-phosphate  (cytosol)
   Genes: 1158621.3.1471_42.peg

4. Transketolase, EC 2.2.1.1
   D-Erythrose 4-phosphate + D-xylulose 5-phosphate(2-) ⇌ D-Fructose 6-phosphate + Glyceraldehyde 3-phosphate  (cytosol)
   Genes: 1158621.3.1471_42.peg

5. ATPSedoheptulose 7-phosphate 1-phosphotransferase, EC 2.7.1.11
   ATP + Sedoheptulose 7-phosphate → ADP + H+ + Sedoheptulose 1,7-bisphosphate  (cytosol)
   Genes: UCG_RS08315

6. Sedoheptulose 1,7-bisphosphate D-glyceraldehyde-3-phosphate-lyase, EC 4.1.2.13
   Sedoheptulose 1,7-bisphosphate ⇌ Dihydroxyacetone phosphate + D-Erythrose 4-phosphate  (cytosol)
   Genes: UCG_RS09250

7. 2-Deoxy-D-Ribose 1-Phosphate 1, 5-Phosphomutase Ec:5.4.2.7
   2-Deoxy-D-ribose 1-phosphate ⇌ 2-deoxy-D-ribose 5-phosphate(2-)  (cytosol)
   Genes: UCG_RS04355

8. glucose 6-phosphate dehydrogenase
   D-Glucose 6-phosphate + NADP+ → 6-phospho-D-glucono-1,5-lactone + H+ + NADPH  (cytosol)
   Genes: UCG_RS08115

9. 6-Phosphogluconolactonase, EC 3.1.1.31
   6-phospho-D-glucono-1,5-lactone + H2O → 6-Phospho-D-gluconate + H+  (cytosol)
   Genes: 1158621.3.1813_32.peg

10. 6-phosphogluconate dehydratase, EC 4.2.1.12
   6-Phospho-D-gluconate → 2-Dehydro-3-deoxy-D-gluconate 6-phosphate + H2O  (cytosol)

11. 2-dehydro-3-deoxy-phosphogluconate aldolase, EC 4.1.2.14
   2-Dehydro-3-deoxy-D-gluconate 6-phosphate → Glyceraldehyde 3-phosphate + Pyruvate  (cytosol)

12. Phosphogluconate Dehydrogenase, EC 1.1.1.351, 1.1.1.44
   6-Phospho-D-gluconate + NADP+ → CO2 + NADPH + D-ribulose 5-phosphate(2-)  (cytosol)
   Genes: 1158621.3.2695_18.peg or 1158621.3.964_18.peg

13. Ribulose 5-Phosphate 3-Epimerase, EC 5.1.3.1
   D-ribulose 5-phosphate(2-) ⇌ D-xylulose 5-phosphate(2-)  (cytosol)
   Genes: UCG_RS17065 or UCG_RS10660

14. Ribose-5-Phosphate Isomerase, EC 5.3.1.6
   alpha-D-Ribose 5-phosphate ⇌ D-ribulose 5-phosphate(2-)  (cytosol)
   Genes: 1158621.3.198_39.peg

15. Glucose dehydrogenase (ubiquinone-8 as acceptor)
   D-glucose [extracellular space] + H2O [extracellular space] + Ubiquinone-8 [cytosol] → D-gluconate [extracellular space] + H+ [extracellular space] + Ubiquinol-8 [cytosol]

16. gluconokinase, EC 2.7.1.12
   ATP + D-gluconate → 6-Phospho-D-gluconate + ADP + H+  (cytosol)
   Genes: UCG_RS17570

17. beta-D-Glucose:NAD+ 1-oxoreductase, EC 1.1.1.47
   beta D-glucose + NAD+ ⇌ Gluconolactone + H+ + NADH  (cytosol)
   Genes: 1158621.3.110_16.peg

18. beta-D-Glucose:NADP+ 1-oxoreductase, EC 1.1.1.47
   beta D-glucose + NADP+ ⇌ Gluconolactone + H+ + NADPH  (cytosol)
   Genes: 1158621.3.110_16.peg

19. Phosphopentomutase, EC 5.4.2.-, 5.4.2.2, 5.4.2.7
   alpha-D-Ribose 1-phosphate ⇌ alpha-D-Ribose 5-phosphate  (cytosol)
   Genes: UCG_RS04355

20. Phosphoribosylpyrophosphate Synthetase, EC 2.7.6.1
   ATP + alpha-D-Ribose 5-phosphate ⇌ AMP + H+ + 5-Phospho-alpha-D-ribose 1-diphosphate  (cytosol)
   Genes: UCG_RS13450 or UCG_RS17280

21. Ribokinase, EC 2.7.1.15
   ATP + D-ribose → ADP + H+ + alpha-D-Ribose 5-phosphate  (cytosol)
   Genes: UCG_RS16335

Genes: UCG_RS16335, UCG_RS04290, UCG_RS09250, UCG_RS08115, 1158621.3.2695_18.peg, 1158621.3.964_18.peg, UCG_RS17570, 1158621.3.110_16.peg, UCG_RS08315, 1158621.3.1813_32.peg, UCG_RS04355, UCG_RS13450, UCG_RS17280, UCG_RS17065, UCG_RS10660, 1158621.3.198_39.peg, 1158621.3.1471_42.peg

Subsystem: Pentose phosphate pathway